pyruvate fermentation to ethanol I in an organism or community that the file does not name
Subsystem of Rectum.out.p_ctg.gfa.seq.fa.len.linear.fa.bin.313 (ParkinsonLab/ChickenGIT_modeling), a genome-scale metabolic model of an organism or community that the file does not name. It holds 3 reactions and 3 genes.

1. Acetyl-CoA:formate C-acetyltransferase, EC 2.3.1.54
   Pyruvate + CoA => Acetyl-CoA + Formate  (cytosol)
   Genes: Rectum_out_p_ctg_gfa_seq_fa_len_linear_f_990988_993210
   KEGG R00212; MetaNetX MNXR102514

2. Glycerol:NAD+ oxidoreductase, EC 1.1.1.21, 1.1.1.139
   NAD + Glycerol <=> H+ + NADH + D-Glyceraldehyde  (cytosol)
   Genes: Rectum_out_p_ctg_gfa_seq_fa_len_linear_f_1637732_1636659 or Rectum_out_p_ctg_gfa_seq_fa_len_linear_f_748778_749932
   KEGG R01036; MetaNetX MNXR95709

3. propanoyl-CoA:formate C-propanoyltransferase, EC 2.3.1.54
   CoA + 2-Oxobutyrate => Formate + Propionyl-CoA  (cytosol)
   Genes: Rectum_out_p_ctg_gfa_seq_fa_len_linear_f_990988_993210
   KEGG R06987; MetaNetX MNXR102135

Genes: Rectum_out_p_ctg_gfa_seq_fa_len_linear_f_990988_993210, Rectum_out_p_ctg_gfa_seq_fa_len_linear_f_1637732_1636659, Rectum_out_p_ctg_gfa_seq_fa_len_linear_f_748778_749932